Pathway: Sulfur relay system - Salmonella enterica subsp. enterica serovar Typhimurium DT2
KEGG pathway senr04122
Organism: Salmonella enterica subsp. enterica serovar Typhimurium DT2 (Prokaryotes > Bacteria > Enterobacteria > Salmonella)
Genes are placed on KEGG's reference pathway by orthology. The organism may not use every step.
Class: Genetic Information Processing > Folding, sorting and degradation

Interactions and regulation (reference wiring, genes placed by orthology)
  iscS activates sseA.
  iscS activates yhhP.
  yhhP activates yheN.
  yheN activates yheM and STMDT2_10211 [tusE].
  STMDT2_10211 [tusE] activates trmU by binding.
  moaD binds moeB.
  moaD activates moaE.
  iscS activates moeB.
  yheL activates yheM.
  iscS activates STMDT2_04211 [thiI].
  STMDT2_04211 [thiI] binds thiF.
  thiS activates thiF.

Genes
  iscS (STMDT2_25041): Cysteine desulfurase [K04487; EC 2.8.1.7]
  sseA (STMDT2_24941): putative thiosulfate sulfurtransferase [K01011; EC 2.8.1.1, 2.8.1.2]
  yhhP (STMDT2_34631): conserved hypothetical protein [K04085; EC 2.8.1.-]
  yheL (STMDT2_33361): conserved hypothetical protein [K07237]
  yheM (STMDT2_33371): conserved hypothetical protein [K07236]
  yheN (STMDT2_33381): conserved hypothetical protein [K07235; EC 2.8.1.-]
  STMDT2_10211: hypothetical protein in helD-serT intergenic region [K11179; EC 2.8.1.-]
  trmU (STMDT2_11701): Probable tRNA [K00566; EC 2.8.1.13]
  moaE (STMDT2_07831): molybdopterin converting factor, subunit 2 [K03635; EC 2.8.1.12]
  moaA (STMDT2_07791): molybdenum cofactor biosynthesis protein A [K03639; EC 4.1.99.22]
  moaD (STMDT2_07821): molybdopterin converting factor, subunit 1 [K03636]
  moeB (STMDT2_08211): molybdopterin biosynthesis MoeB protein [K21029; EC 2.7.7.80]
  moaC (STMDT2_07811): molybdenum cofactor biosynthesis protein C [K03637; EC 4.6.1.17]
  mog (STMDT2_00081): molybdopterin biosynthesis Mog protein [K03831; EC 2.7.7.75]
  moaB (STMDT2_07801): molybdenum cofactor biosynthesis protein B [K03638; EC 2.7.7.75]
  STMDT2_04211: thiamine biosynthesis protein ThiI [K03151; EC 2.8.1.4]
  thiS (STMDT2_40141): thiamine biosynthesis protein [K03154]
  thiF (STMDT2_40151): thiamine biosynthesis protein [K03148; EC 2.7.7.73]
